# Xylene degradation - Actinoplanes sp. L3-i22
KEGG pathway actl00622
Organism: Actinoplanes sp. L3-i22 (Prokaryotes > Bacteria > Actinomycetota > Actinoplanes)
Projected from a reference pathway through KEGG orthologs, so not all of it need apply to this organism.
Only part of this genome's gene assignments is listed here.
Class: Metabolism > Xenobiotics biodegradation and metabolism

Xylene degradation, xylene => methylbenzoate (module M00537, partly present)
(1) p-Xylene => 4-Methylbenzyl alcohol. Reaction R05288.
(2) 4-Methylbenzyl alcohol => p-Tolualdehyde. 4-Methylbenzyl alcohol + NAD+ <=> p-Tolualdehyde + NADH + H+ (R05282, EC 1.1.1.90). Catalysed by aryl-alcohol dehydrogenase: L3i22_082480.
(3) p-Tolualdehyde => Toluate. p-Tolualdehyde + NADP+ + H2O <=> Toluate + NADPH + H+ (R05289, EC 1.2.1.28). Catalysed by benzaldehyde dehydrogenase (NAD): L3i22_064240.
(4) New starting compound: o-Xylene => 2-Methylbenzyl alcohol. Reaction R05442.
(5) 2-Methylbenzyl alcohol => 2-Methylbenzaldehyde. 2-Methylbenzyl alcohol + NAD+ <=> 2-Methylbenzaldehyde + NADH + H+ (R05348, EC 1.1.1.90). Catalysed by aryl-alcohol dehydrogenase: L3i22_082480.
(6) 2-Methylbenzaldehyde => o-Toluate. 2-Methylbenzaldehyde + NADP+ + H2O <=> o-Toluate + NADPH + H+ (R05663, EC 1.2.1.28). Catalysed by benzaldehyde dehydrogenase (NAD): L3i22_064240.
(7) New starting compound: m-Xylene => 3-Methylbenzyl alcohol. Reaction R05443.
(8) 3-Methylbenzyl alcohol => 3-Methylbenzaldehyde. 3-Methylbenzyl alcohol + NAD+ <=> 3-Methylbenzaldehyde + NADH + H+ (R05347, EC 1.1.1.90). Catalysed by aryl-alcohol dehydrogenase: L3i22_082480.
(9) 3-Methylbenzaldehyde => m-Methylbenzoate. 3-Methylbenzaldehyde + NADP+ + H2O <=> m-Methylbenzoate + NADPH + H+ (R05664, EC 1.2.1.28). Catalysed by benzaldehyde dehydrogenase (NAD): L3i22_064240.

Further reactions
  2-Hydroxy-2,4-pentadienoate => 4-Hydroxy-2-oxopentanoate. 2-Hydroxy-2,4-pentadienoate + H2O <=> 4-Hydroxy-2-oxopentanoate (R02601, EC 4.2.1.80). Catalysed by 2-keto-4-pentenoate hydratase: L3i22_084540.
  4-Hydroxy-2-oxopentanoate => Pyruvate + Acetaldehyde. Acetaldehyde + Pyruvate <=> 4-Hydroxy-2-oxopentanoate (R00750, EC 4.1.3.39). Catalysed by 4-hydroxy 2-oxovalerate aldolase: L3i22_084520.
  Acetaldehyde <=> Acetyl-CoA. Acetaldehyde + CoA + NAD+ <=> Acetyl-CoA + NADH + H+ (R00228, EC 1.2.1.10). Catalysed by acetaldehyde dehydrogenase: mhpF (L3i22_084530).
